Rhodosporidium toruloides-GEM_v1.3.0 (ranaabarghout/kinGEMs): RNA degradation
Organism: Rhodotorula toruloides NP11
3 reactions and 2 genes.
The model file names no subsystems; reactions are grouped by the subsystem or pathway that their identifiers have in BiGG, VMH, KEGG or MetaCyc, so a group may be only a fragment of its pathway.

1. enolase, EC 4.2.1.11
   2-phospho-D-glyceric acid => H2O + phosphoenolpyruvate  (cytoplasm)
   Genes: RHTO_00323
   Note: Included by getModelFromHomology

2. phosphofructokinase, EC 2.7.1.11
   ATP + D-fructose 6-phosphate => ADP + D-fructose 1,6-bisphosphate + H+  (cytoplasm)
   Genes: RHTO_00494
   Note: Included by getModelFromHomology

3. phosphofructokinase (s7p), EC 2.7.1.11
   ATP + sedoheptulose 7-phosphate => ADP + H+ + sedoheptulose 1,7-bisphosphate  (cytoplasm)
   Genes: RHTO_00494
   Note: Included by getModelFromHomology